Monobactam biosynthesis - Streptomyces sp. CdTB01
KEGG pathway scx00261
Organism: Streptomyces sp. CdTB01 (Prokaryotes > Bacteria > Actinomycetota > Streptomyces)
The steps and any description are KEGG's general ones. This genome's genes are matched to them by orthology.
Class: Metabolism > Biosynthesis of other secondary metabolites

Monobactams are beta-lactam antibiotics containing a monocyclic beta-lactam nucleus, which is structurally different from penicillin and cephalosporin core structures with another fused ring. This diagram shows biosynthesis of nocardicin A, a naturally occurring monobactam, via the pentapeptide formed by condensation of L-4-hydroxyphenylglycine (L-pHPG), L-arginine and L-serine. Other naturally occurring monobactams are also shown but the biosynthetic pathway is not yet fully characterized. Sulfazecin and other 3-aminomonobactamic acid derivatives are derived from serine or threonine, and tabtoxinine-beta-lactam is a phytotoxin. Aztreonam, a synthetic monobactam originally isolated as SQ 26,180 from Chromobacterium violaceum, is the first clinically used monobactam.

Reactions:
- L-4-Hydroxyphenylglycine + L-Arginine + L-Serine => Nocardicin G. 5 ATP + 3 L-4-Hydroxyphenylglycine + L-Arginine + L-Serine + H2O <=> 5 AMP + 5 Diphosphate + Nocardicin G + L-4-Hydroxyphenylglycyl-L-arginine (R10880). Catalysed by MbtH protein: AS200_00940, AS200_25185.
- L-Aspartate => 4-Phospho-L-aspartate. ATP + L-Aspartate <=> ADP + 4-Phospho-L-aspartate (R00480, EC 2.7.2.4). Catalysed by aspartate kinase: AS200_22340.
- Sulfate => Adenylyl sulfate. ATP + Sulfate <=> Diphosphate + Adenylyl sulfate (R00529, EC 2.7.7.4). Catalysed by sulfate adenylyltransferase subunit 1: AS200_01135, AS200_11775, AS200_12515; sulfate adenylyltransferase subunit 2: AS200_01130, AS200_11770, AS200_12510.
- Pyruvate + L-Aspartate 4-semialdehyde => (2S,4S)-4-Hydroxy-2,3,4,5-tetrahydrodipicolinate. L-Aspartate 4-semialdehyde + Pyruvate <=> (2S,4S)-4-Hydroxy-2,3,4,5-tetrahydrodipicolinate + H2O (R10147, EC 4.3.3.7). Catalysed by 4-hydroxy-tetrahydrodipicolinate synthase: AS200_13320, AS200_29920, AS200_33590, AS200_33730.
- (2S,4S)-4-Hydroxy-2,3,4,5-tetrahydrodipicolinate => 2,3,4,5-Tetrahydrodipicolinate. 2,3,4,5-Tetrahydrodipicolinate + NAD+ + H2O <=> (2S,4S)-4-Hydroxy-2,3,4,5-tetrahydrodipicolinate + NADH + H+ (R04198, EC 1.17.1.8). Catalysed by 4-hydroxy-tetrahydrodipicolinate reductase: AS200_13345.
- (2S,4S)-4-Hydroxy-2,3,4,5-tetrahydrodipicolinate => 2,3,4,5-Tetrahydrodipicolinate. 2,3,4,5-Tetrahydrodipicolinate + NADP+ + H2O <=> (2S,4S)-4-Hydroxy-2,3,4,5-tetrahydrodipicolinate + NADPH + H+ (R04199, EC 1.17.1.8). Catalysed by 4-hydroxy-tetrahydrodipicolinate reductase: AS200_13345.

Other genes on the map:
- AS200_22335: aspartate-semialdehyde dehydrogenase [K00133; EC 1.2.1.11]
- AS200_29135: aspartate-semialdehyde dehydrogenase [K00133; EC 1.2.1.11]
